One subsystem of AGORA2 Yersinia enterocolitica subsp palearctica PhRBD Ye1, a genome-scale metabolic model of Yersinia enterocolitica subsp palearctica PhRBD Ye1, version 2.01: 18 reactions and 22 genes.

- 2-Deoxy-5-hydroxymethylcytidine-5-diphosphate + ATP <-> 2-Deoxy-5-hydroxymethylcytidine-5-triphosphate + ADP in the cytosol. ATP:2-deoxy-5-hydroxymethylcytidine-5-diphosphate phosphotransferase, encoded by WP_005159537.1.
- cytosine + Water + proton -> Ammonium + uracil in the cytosol. Cytosine Deaminase (EC 3.5.4.1), encoded by (WP_005159728.1 or IOK_RS12490) or WP_005162354.1. Rhea 20608; KEGG R00974; MetaNetX MNXR96927.
- hydrogenphosphate + Uridine <-> alpha-D-Ribose 1-phosphate + uracil in the cytosol. Pyrimidine-Nucleoside Phosphorylase (Uracil) (EC 2.4.2.2, 2.4.2.3), encoded by WP_005163896.1 or IOK_RS05890. Rhea 24391; KEGG R01876; MetaNetX MNXR103377.
- dCTP + 2 Water -> dUMP + Ammonium + Diphosphate in the cytosol. dCTP aminohydrolase (dUMP-forming), encoded by WP_005162332.1 or IOK_RS08590. MetaNetX MNXR93919.
- dUMP + Water -> Deoxyuridine + hydrogenphosphate in the cytosol. 5-Nucleotidase (dUMP) (EC 3.1.3.5, 3.1.3.89), encoded by (IOK_RS02420 or IOK_RS15165) or IOK_RS07160. Rhea 29358; KEGG R02102; MetaNetX MNXR102028.
- 5,6-dihydrouracil + Water -> N-carbamoyl-beta-alaninate + proton in the cytosol. Dihydropyrimidinase (5, 6-Dihydrouracil) (EC 3.5.2.2), encoded by IOK_RS10000 or IOK_RS01745. Rhea 16124; KEGG R02269; MetaNetX MNXR97432.
- dUTP + Water -> dUMP + proton + Diphosphate in the cytosol. DUTP Diphosphatase (EC 3.6.1.-, 3.6.1.23, 3.6.1.9), encoded by (WP_005164750.1 or IOK_RS04040) or (IOK_RS10810 or WP_005160817.1 or WP_005162886.1). Rhea 10251; KEGG R02100; MetaNetX MNXR97822.
- 5-Methylcytosine + Water + proton -> Ammonium + Thymine in the cytosol. 5-Methylcytosine aminohydrolase (EC 3.5.4.1), encoded by (WP_005159728.1 or IOK_RS12490) or WP_005162354.1. MetaNetX MNXR83288.
- hydrogenphosphate + Thymidine <-> 2-Deoxy-D-ribose 1-phosphate + Thymine in the cytosol. Thymidine Phosphorylase (EC 2.4.2.2, 2.4.2.4), encoded by IOK_RS13730 or WP_005159073.1. KEGG R01570; MetaNetX MNXR104887.
- proton + Nicotinamide adenine dinucleotide - reduced + Thymine -> 5,6-dihydrothymine + Nicotinamide adenine dinucleotide in the cytosol. 5, 6-Dihydrothymine:NAD+ Oxidoreductase (EC 1.3.1.1), encoded by WP_005158166.1. KEGG R01414; MetaNetX MNXR105323.
- 5,6-dihydrothymine + Water -> 3-Ureidoisobutyrate + proton in the cytosol. Dihydropyrimidinase (Dihydrothymine) (EC 3.5.2.2), encoded by IOK_RS01745 or IOK_RS10000. MetaNetX MNXR97433.
- Water + UMP -> hydrogenphosphate + Uridine in the cytosol. 5-Nucleotidase (UMP) (EC 3.1.3.5), encoded by IOK_RS15165 or IOK_RS02420. Rhea 29362; KEGG R00963; MetaNetX MNXR102032.
- dCMP + Water -> Deoxycytidine + hydrogenphosphate in the cytosol. 5-Nucleotidase (dCMP) (EC 3.1.3.5, 3.1.3.89), encoded by IOK_RS15165 or IOK_RS02420. Rhea 29366; KEGG R01664; MetaNetX MNXR102033.
- Deoxycytidine + Water + proton -> Deoxyuridine + Ammonium in the cytosol. Deoxycytidine Deaminase (EC 3.5.4.5), encoded by (IOK_RS08590 or WP_005162332.1) or IOK_RS15070. Rhea 13436; KEGG R02485; MetaNetX MNXR97207.
- CMP + Water -> Cytidine + hydrogenphosphate in the cytosol. 5-Nucleotidase (CMP) (EC 3.1.3.5, 3.1.3.91), encoded by IOK_RS15165 or IOK_RS02420. Rhea 29370; KEGG R00511; MetaNetX MNXR102034.
- Cytidine + Water + proton -> Ammonium + Uridine in the cytosol. Cytidine Deaminase (EC 3.5.4.5), encoded by (IOK_RS08590 or WP_005162332.1) or IOK_RS15070. Rhea 16072; KEGG R01878; MetaNetX MNXR97039.
- dTMP + Water -> hydrogenphosphate + Thymidine in the cytosol. 5-Nucleotidase (dTMP) (EC 3.1.3.35, 3.1.3.5, 3.1.3.89), encoded by IOK_RS15165 or IOK_RS02420. Rhea 11083; KEGG R01569; MetaNetX MNXR102035.
- 5,6-dihydrouracil + Nicotinamide adenine dinucleotide -> proton + Nicotinamide adenine dinucleotide - reduced + uracil in the cytosol. 5, 6-Dihydrouracil:NAD+ Oxidoreductase (EC 1.3.1.1), encoded by WP_005158166.1. MetaNetX MNXR5810.

Subsystem: Pyrimidine catabolism